Vitamins and Cofactor Biosynthesis in an organism or community that the file does not name
Subsystem of YK0002 (franciscozorrilla/melanie_screen_GEMs), a genome-scale metabolic model of an organism or community that the file does not name. It holds 4 reactions and 2 genes.
The model file names no subsystems; reactions are grouped by the subsystem or pathway that their identifiers have in BiGG, VMH, KEGG or MetaCyc, so a group may be only a fragment of its pathway.

- 4-Amino-5-hydroxymethyl-2-methylpyrimidine + CTP => 4-Amino-2-methyl-5-phosphomethylpyrimidine + CDP + H+ in the cytosol. Hydroxymethylpyrimidine kinase (CTP), encoded by NZ_CP030105_1_2764.
- 4-Amino-5-hydroxymethyl-2-methylpyrimidine + UTP => 4-Amino-2-methyl-5-phosphomethylpyrimidine + H+ + UDP in the cytosol. Hydroxymethylpyrimidine kinase (UTP), encoded by NZ_CP030105_1_2764.
- 4-Amino-5-hydroxymethyl-2-methylpyrimidine + GTP => 4-Amino-2-methyl-5-phosphomethylpyrimidine + GDP + H+ in the cytosol. Hydroxymethylpyrimidine kinase (GTP), encoded by NZ_CP030105_1_2764.
- D-4'-Phosphopantothenate + CTP + L-Cysteine => N-((R)-4-Phosphopantothenoyl)-L-cysteine + CDP + H+ + Phosphate in the cytosol. Phosphopantothenate-cysteine ligase (EC 6.3.2.5), encoded by NZ_CP030105_1_987.

Genes: NZ_CP030105_1_2764, NZ_CP030105_1_987